One subsystem of eciCHO3595_unblocked (LewisLabUCSD/iCHO3K), a genome-scale metabolic model of an organism or community that the file does not name: 15 reactions and 15 genes.
The model file names no subsystems; reactions are grouped by the subsystem or pathway that their identifiers have in BiGG, VMH, KEGG or MetaCyc, so a group may be only a fragment of its pathway.

reaction | equation | compartment | EC | gene rule | PMID
phosphoribosylaminoimidazolecarboxamide formyltransferase | 5-amino-1-(5-phospho-d-ribosyl)imidazole-4-carboxamide + 10-formyltetrahydrofolate <=> 5,6,7,8-tetrahydrofolate + 5-formamido-1-(5-phospho-d-ribosyl)imidazole-4-carboxamide | cytosol | 2.1.2.3 | G_100750895 | -
IMP cyclohydrolase | 5-formamido-1-(5-phospho-d-ribosyl)imidazole-4-carboxamide => h2o + imp c10h11n4o8p | cytosol | 2.1.2.3, 3.5.4.10 | G_100750895 | -
adenylosuccinate synthase | l-aspartate(1-) + gtp c10h12n5o14p3 + imp c10h11n4o8p => 2 H+ + phosphate + gdp c10h12n5o11p2 + n6-(1,2-dicarboxyethyl)-amp | cytosol | 6.3.4.4 | G_100767083 or G_100751825 | -
IMP dehydrogenase | h2o + NAD+ + imp c10h11n4o8p => H+ + NADH + xanthosine 5'-phosphate | cytosol | 1.1.1.205 | G_100760550 or G_100689398 | -
GMP synthase | atp c10h12n5o13p3 + h2o + l-glutamine + xanthosine 5'-phosphate => amp c10h12n5o7p + 2 H+ + diphosphate + l-glutamate(1-) + gmp c10h12n5o8p | cytosol | 6.3.5.2 | G_100756126 | -
GMP reductase | 2 H+ + NADPH + gmp c10h12n5o8p => ammonium + NADP+ + imp c10h11n4o8p | cytosol | 1.7.1.7 | G_100758075 or G_100765304 | -
CTP synthase (glutamine) | atp c10h12n5o13p3 + h2o + l-glutamine + Uridine 5'-triphosphate => 2 H+ + l-glutamate(1-) + phosphate + adp c10h12n5o10p2 + ctp c9h12n3o14p3 | cytosol | 6.3.4.2 | G_100758964 or G_100689101 | -
dihydroorotase | h2o + (s)-dihydroorotate; (s)-4,5-dihydroorotate <=> H+ + n-carbamoyl-l-aspartate | cytosol | 3.5.2.3 | G_100689232 | -
orotidine-5'-phosphate decarboxylase | H+ + orotidine 5'-phosphate => co2 + ump c9h11n2o9p | cytosol | 4.1.1.23 | G_100756786 | -
orotate phosphoribosyltransferase | diphosphate + orotidine 5'-phosphate <=> 5-phospho-alpha-d-ribose 1-diphosphate + orotate c5h3n2o4 | cytosol | 2.4.2.10 | G_100756786 | -
glutamine phosphoribosyldiphosphate amidotransferase | h2o + l-glutamine + 5-phospho-alpha-d-ribose 1-diphosphate => diphosphate + l-glutamate(1-) + 5-phospho-beta-d-ribosylamine | cytosol | 2.4.2.14 | G_100760149 | -
phosphoribosylglycinamide synthase | atp c10h12n5o13p3 + glycine + 5-phospho-beta-d-ribosylamine => H+ + phosphate + adp c10h12n5o10p2 + n1-(5-phospho-d-ribosyl)glycinamide | cytosol | 6.3.4.13 | G_100689446 | -
phosphoribosylglycinamide formyltransferase | 10-formyltetrahydrofolate + n1-(5-phospho-d-ribosyl)glycinamide => H+ + 5,6,7,8-tetrahydrofolate + n2-formyl-n1-(5-phospho-d-ribosyl)glycinamide | cytosol | 2.1.2.2 | G_100689446 | -
phosphoribosylformylglycinamidine synthase | atp c10h12n5o13p3 + h2o + l-glutamine + n2-formyl-n1-(5-phospho-d-ribosyl)glycinamide => H+ + l-glutamate(1-) + phosphate + adp c10h12n5o10p2 + 2-(formamido)-n1-(5-phospho-d-ribosyl)acetamidine | cytosol | 6.3.5.3 | G_100760956 | -
2-(Formamido)-N1-(5-phosphoribosyl)acetamidine cyclo-ligase (ADP-forming) Purine metabolism EC:6.3.3.1 | atp c10h12n5o13p3 + 2-(formamido)-n1-(5-phospho-d-ribosyl)acetamidine => 2 H+ + phosphate + adp c10h12n5o10p2 + 5-amino-1-(5-phospho-d-ribosyl)imidazole | cytosol | 6.3.3.1 | G_100689446 | -

Subsystem: Purine and Pyrimidine Biosynthesis